Aminobenzoate degradation - Enterobacter sp. HK169
KEGG pathway enhk00627
Organism: Enterobacter sp. HK169 (Prokaryotes > Bacteria > Enterobacteria > Enterobacter)
Projected from a reference pathway through KEGG orthologs, so not all of it need apply to this organism.
Only part of this genome's gene assignments is listed here.
Class: Metabolism > Xenobiotics biodegradation and metabolism

[Reactions]
  Benzoyl phosphate => Benzoate. Benzoyl phosphate + H2O <=> Benzoate + Orthophosphate (R01421, EC 3.6.1.7). Catalysed by acylphosphatase: yccX (EnteroDNA1_04259).
  Phenol => 4-Hydroxybenzoate. 4-Hydroxybenzoate <=> Phenol + CO2 (R01238, EC 4.1.1.61). Catalysed by flavin prenyltransferase: ubiX (EnteroDNA1_01497); vanillate/4-hydroxybenzoate decarboxylase subunit D: bsdD (EnteroDNA1_01887).
  Crotonoyl-CoA => (S)-3-Hydroxybutanoyl-CoA. (S)-3-Hydroxybutanoyl-CoA <=> Crotonoyl-CoA + H2O (R03026, EC 4.2.1.17). Catalysed by enoyl-CoA hydratase: paaF_1 (EnteroDNA1_00470).
